AGORA2 Escherichia coli 95 0943: Peptide metabolism
Organism: Escherichia coli 95 0943
18 reactions and 11 genes.

- L-alanyl-L-aspartate + H2O <-> L-alanine + L-aspartate in the cytosol. Hydrolysis of L-alanyl-L-aspartate (EC 3.4.11.23), encoded by (WP_001018194.1 or EC950943_RS23390) or EC950943_RS00425 or EC950943_RS09730 or EC950943_RS19390 or EC950943_RS22905 or (EC950943_RS28725 or EC950943_RS28730) or (EC950943_RS08900 or WP_000133587.1) or (EC950943_RS28730 or EC950943_RS24540 or EC950943_RS28725).
- L-alanyl-L-glutamine + H2O <-> L-alanine + L-glutamine in the cytosol. Hydrolysis of L-alanyl-L-glutamine (EC 3.4.11.23), encoded by (WP_001018194.1 or EC950943_RS23390) or EC950943_RS00425 or EC950943_RS09730 or EC950943_RS19390 or EC950943_RS22905 or (EC950943_RS28730 or EC950943_RS28725) or (EC950943_RS08900 or WP_000133587.1) or (EC950943_RS28725 or EC950943_RS24540 or EC950943_RS28730).
- L-alanyl-L-glutamate + H2O <-> L-alanine + L-glutamate in the cytosol. Hydrolysis of L-alanyl-L-glutamate (EC 3.4.11.23), encoded by (WP_001018194.1 or EC950943_RS23390) or EC950943_RS00425 or EC950943_RS09730 or EC950943_RS19390 or EC950943_RS22905 or (EC950943_RS28730 or EC950943_RS28725) or (EC950943_RS08900 or WP_000133587.1) or (EC950943_RS24540 or EC950943_RS28725 or EC950943_RS28730).
- L-alanylglycine + H2O <-> L-alanine + Glycine in the cytosol. Hydrolysis of L-alanylglycine (EC 3.4.11.23), encoded by (WP_001018194.1 or EC950943_RS23390) or EC950943_RS00425 or EC950943_RS09730 or EC950943_RS19390 or EC950943_RS22905 or (EC950943_RS28730 or EC950943_RS28725) or (EC950943_RS08900 or WP_000133587.1) or (EC950943_RS24540 or EC950943_RS28725 or EC950943_RS28730).
- L-alanyl-L-histidine + H2O <-> L-alanine + L-histidine in the cytosol. Hydrolysis of L-alanyl-L-histidine (EC 3.4.11.23), encoded by (WP_001018194.1 or EC950943_RS23390) or EC950943_RS00425 or EC950943_RS09730 or EC950943_RS19390 or EC950943_RS22905 or (EC950943_RS28730 or EC950943_RS28725) or (EC950943_RS08900 or WP_000133587.1) or (EC950943_RS28730 or EC950943_RS28725 or EC950943_RS24540).
- L-alanyl-L-leucine + H2O <-> L-alanine + L-leucine in the cytosol. Hydrolysis of L-alanyl-L-leucine (EC 3.4.11.23), encoded by (EC950943_RS23390 or WP_001018194.1) or EC950943_RS00425 or EC950943_RS09730 or EC950943_RS19390 or EC950943_RS22905 or (EC950943_RS28725 or EC950943_RS28730) or (WP_000133587.1 or EC950943_RS08900) or (EC950943_RS28730 or EC950943_RS24540 or EC950943_RS28725).
- L-alanyl-L-threonine + H2O <-> L-alanine + L-threonine in the cytosol. Hydrolysis of L-alanyl-L-threonine (EC 3.4.11.23), encoded by (EC950943_RS23390 or WP_001018194.1) or EC950943_RS00425 or EC950943_RS09730 or EC950943_RS19390 or EC950943_RS22905 or (EC950943_RS28725 or EC950943_RS28730) or (WP_000133587.1 or EC950943_RS08900) or (EC950943_RS28730 or EC950943_RS24540 or EC950943_RS28725).
- H2O + L-methionyl-L-alanine <-> L-alanine + L-methionine in the cytosol. Hydrolysis of L-methionyl-L-alanine (EC 3.4.11.23), encoded by (EC950943_RS23390 or WP_001018194.1) or EC950943_RS00425 or EC950943_RS09730 or EC950943_RS19390 or EC950943_RS22905 or (EC950943_RS28725 or EC950943_RS28730) or (EC950943_RS08900 or WP_000133587.1) or (EC950943_RS28725 or EC950943_RS24540 or EC950943_RS28730).
- Glycyl-L-methionine + H2O <-> Glycine + L-methionine in the cytosol. Hydrolysis of Glycyl-L-methionine (EC 3.4.11.23), encoded by (WP_001018194.1 or EC950943_RS23390) or EC950943_RS00425 or EC950943_RS09730 or EC950943_RS19390 or EC950943_RS22905 or (EC950943_RS28730 or EC950943_RS28725) or (EC950943_RS08900 or WP_000133587.1) or (EC950943_RS28730 or EC950943_RS28725 or EC950943_RS24540).
- Glycyl-L-asparagine + H2O <-> L-asparagine + Glycine in the cytosol. Hydrolysis of Glycyl-L-asparagine (EC 3.4.11.23), encoded by (WP_001018194.1 or EC950943_RS23390) or EC950943_RS00425 or EC950943_RS09730 or EC950943_RS19390 or EC950943_RS22905 or (EC950943_RS28725 or EC950943_RS28730) or (WP_000133587.1 or EC950943_RS08900) or (EC950943_RS28730 or EC950943_RS28725 or EC950943_RS24540).
- Glycyl-L-aspartate + H2O <-> L-aspartate + Glycine in the cytosol. Hydrolysis of Glycyl-L-aspartate (EC 3.4.11.23), encoded by (EC950943_RS23390 or WP_001018194.1) or EC950943_RS00425 or EC950943_RS09730 or EC950943_RS19390 or EC950943_RS22905 or (EC950943_RS28725 or EC950943_RS28730) or (WP_000133587.1 or EC950943_RS08900) or (EC950943_RS28725 or EC950943_RS24540 or EC950943_RS28730).
- Glycyl-L-glutamine + H2O <-> L-glutamine + Glycine in the cytosol. Hydrolysis of Glycyl-L-glutamine (EC 3.4.11.23), encoded by (EC950943_RS23390 or WP_001018194.1) or EC950943_RS00425 or EC950943_RS09730 or EC950943_RS19390 or EC950943_RS22905 or (EC950943_RS28730 or EC950943_RS28725) or (EC950943_RS08900 or WP_000133587.1) or (EC950943_RS28730 or EC950943_RS24540 or EC950943_RS28725).
- Glycyl-L-glutamate + H2O <-> L-glutamate + Glycine in the cytosol. Hydrolysis of Glycyl-L-glutamate (EC 3.4.11.23), encoded by (WP_001018194.1 or EC950943_RS23390) or EC950943_RS00425 or EC950943_RS09730 or EC950943_RS19390 or EC950943_RS22905 or (EC950943_RS28725 or EC950943_RS28730) or (WP_000133587.1 or EC950943_RS08900) or (EC950943_RS28730 or EC950943_RS28725 or EC950943_RS24540).
- Glycylleucine + H2O <-> Glycine + L-leucine in the cytosol. Hydrolysis of Glycylleucine (EC 3.4.11.2), encoded by (EC950943_RS23390 or WP_001018194.1) or EC950943_RS00425 or EC950943_RS09730 or EC950943_RS19390 or EC950943_RS22905 or (EC950943_RS28725 or EC950943_RS28730) or (WP_000133587.1 or EC950943_RS08900) or (EC950943_RS24540 or EC950943_RS28725 or EC950943_RS28730).
- Glycylphenylalanine + H2O <-> Glycine + L-phenylalanine in the cytosol. Hydrolysis of Glycylphenylalanine (EC 3.4.11.2), encoded by (WP_001018194.1 or EC950943_RS23390) or EC950943_RS00425 or EC950943_RS09730 or EC950943_RS19390 or EC950943_RS22905 or (EC950943_RS28730 or EC950943_RS28725) or (WP_000133587.1 or EC950943_RS08900) or (EC950943_RS28730 or EC950943_RS24540 or EC950943_RS28725).
- Glycylproline + H2O <-> Glycine + L-proline in the cytosol. Hydrolysis of Prolylglycine (EC 3.4.13.18), encoded by (WP_001018194.1 or EC950943_RS23390) or EC950943_RS00425 or EC950943_RS09730 or EC950943_RS19390 or EC950943_RS22905 or (EC950943_RS28725 or EC950943_RS28730) or (EC950943_RS08900 or WP_000133587.1) or (EC950943_RS28730 or EC950943_RS24540 or EC950943_RS28725).
- Glycyl-L-tyrosine + H2O <-> Glycine + L-tyrosine in the cytosol. Hydrolysis of Glycyl-L-tyrosine (EC 3.4.11.23), encoded by (EC950943_RS23390 or WP_001018194.1) or EC950943_RS00425 or EC950943_RS09730 or EC950943_RS19390 or EC950943_RS22905 or (EC950943_RS28730 or EC950943_RS28725) or (WP_000133587.1 or EC950943_RS08900) or (EC950943_RS28730 or EC950943_RS24540 or EC950943_RS28725).
- Gly-Cys + H2O -> L-cysteine + Glycine in the cytosol. Gly-Cys aminopeptidase, encoded by (EC950943_RS23390 or WP_001018194.1) or EC950943_RS00425 or EC950943_RS09730 or EC950943_RS19390 or EC950943_RS22905 or (EC950943_RS28725 or EC950943_RS28730) or (EC950943_RS08900 or WP_000133587.1) or (EC950943_RS28730 or EC950943_RS24540 or EC950943_RS28725).

Genes: WP_001018194.1, EC950943_RS23390, EC950943_RS00425, EC950943_RS09730, EC950943_RS19390, EC950943_RS22905, EC950943_RS28725, EC950943_RS28730, EC950943_RS08900, WP_000133587.1, EC950943_RS24540